AGORA2 Enterococcus faecalis Fly1: Tyrosine metabolism
Organism: Enterococcus faecalis Fly1
7 reactions and 14 genes.

1. 3, 4-Dihydroxyphenylethyleneglycol:NAD+ Oxidoreductase, EC 1.1.1.1
   3,4-Dihydroxymandelaldehyde + H+ + NADH ⇌ 3,4-Dihydroxyphenylethyleneglycol + NAD+  (cytosol)
   Genes: WP_002363984.1 or EFKG_RS14520 or EFKG_RS13555 or WP_002377344.1 or EFKG_RS08000 or WP_002375532.1
   Rhea 31150; KEGG R04880; MetaNetX MNXR94833

2. 3-Hydroxy-L-Tyrosine Carboxy-Lyase, EC 4.1.1.28
   L-dopa + H+ → CO2 + Dopamine  (cytosol)
   Genes: 565649.5.848.peg
   MetaNetX MNXR94896

3. prephenate dehydrogenase, EC 1.3.1.12
   NAD+ + Prephenate → 3-(4-hydroxyphenyl)pyruvate + CO2 + NADH  (cytosol)
   Genes: 565649.5.1861_15.peg
   MetaNetX MNXR4402

4. Tyrosine Transaminase, EC 2.6.1.1, 2.6.1.5, 2.6.1.57, 2.6.1.9
   2-Oxoglutarate + L-tyrosine ⇌ 3-(4-hydroxyphenyl)pyruvate + L-glutamate  (cytosol)
   Genes: 565649.5.1329_21.peg or 565649.5.579_21.peg
   KEGG R00734; MetaNetX MNXR105000

5. PrephenateNADP+ oxidoreductase(decarboxylating), EC 1.3.1.13
   NADP+ + Prephenate → 3-(4-hydroxyphenyl)pyruvate + CO2 + NADPH  (cytosol)
   Genes: EFKG_RS14850 or WP_002374855.1
   MetaNetX MNXR4403

6. ATP:[protein]-L-tyrosine O-phosphotransferase (receptor-type)
   ATP + H+ + Protein tyrosine ⇌ Protein Tyrosine Phosphate + ADP  (cytosol)
   Genes: WP_029658977.1 or WP_002377183.1

7. L-Tyrosine Carboxy-Lyase, EC 4.1.1.25, 4.1.1.28
   H+ + L-tyrosine → CO2 + Tyramine  (cytosol)
   Genes: 565649.5.848.peg
   KEGG R00736; MetaNetX MNXR104990